One subsystem of KBase model GCF_001021935.1, a genome-scale metabolic model of Xanthomonas translucens pv. undulosa: 25 reactions and 27 genes.
The model file names no subsystems; reactions are grouped by the subsystem or pathway that their identifiers have in BiGG, VMH, KEGG or MetaCyc, so a group may be only a fragment of its pathway.

1. ATP:L-aspartate 4-phosphotransferase, EC 2.7.2.4
   ATP + L-Aspartate ⇌ ADP + 4-Phospho-L-aspartate  (cytosol)
   Genes: FD63_RS12460 and FD63_RS12975 and FD63_RS07460

2. L-Aspartate-4-semialdehyde:NADP+ oxidoreductase (phosphorylating), EC 1.2.1.11
   NADPH + H+ + 4-Phospho-L-aspartate → NADP + Phosphate + L-Aspartate4-semialdehyde  (cytosol)
   Genes: FD63_RS06580

3. L-Homoserine:NAD+ oxidoreductase, EC 1.1.1.3
   NAD + L-Homoserine ⇌ NADH + H+ + L-Aspartate4-semialdehyde  (cytosol)
   Genes: FD63_RS12975 and FD63_RS07460

4. L-Homoserine:NADP+ oxidoreductase, EC 1.1.1.3
   NADP + L-Homoserine ⇌ NADPH + H+ + L-Aspartate4-semialdehyde  (cytosol)
   Genes: FD63_RS12975 and FD63_RS07460

5. ATP:(R)-glycerate 3-phosphotransferase, EC 2.7.1.31
   ATP + Glycerate ⇌ ADP + H+ + 3-Phosphoglycerate  (cytosol)
   Genes: FD63_RS00435 and FD63_RS16630

6. 3-Phospho-D-glycerate:NAD+ 2-oxidoreductase, EC 1.1.1.95
   NAD + 3-Phosphoglycerate ⇌ NADH + H+ + 3-Phosphonooxypyruvate  (cytosol)
   Genes: FD63_RS07595

7. 3-Phosphoserine:2-oxoglutarate aminotransferase, EC 2.6.1.52
   2-Oxoglutarate + phosphoserine ⇌ L-Glutamate + 3-Phosphonooxypyruvate  (cytosol)
   Genes: FD63_RS10870

8. D-Glycerate:NADP+ 2-oxidoreductase, EC 1.1.1.79, 1.1.1.81
   NADP + Glycerate ⇌ NADPH + H+ + Hydroxypyruvate  (cytosol)
   Genes: FD63_RS06575

9. L-Serine:pyruvate aminotransferase, EC 2.6.1.51
   Pyruvate + L-Serine ⇌ L-Alanine + Hydroxypyruvate  (cytosol)
   Genes: FD63_RS14315

10. D-Glycerate:NAD+ 2-oxidoreductase, EC 1.1.1.26, 1.1.1.29, 1.1.1.81
   NAD + Glycerate ⇌ NADH + H+ + Hydroxypyruvate  (cytosol)
   Genes: FD63_RS06575

11. ATP:L-homoserine O-phosphotransferase, EC 2.7.1.39
   ATP + L-Homoserine ⇌ ADP + H+ + O-Phospho-L-homoserine  (cytosol)
   Genes: FD63_RS07465

12. O-phospho-L-homoserine phosphate-lyase (adding water;L-threonine-forming), EC 4.2.3.1, 4.2.99.2
   H2O + O-Phospho-L-homoserine → Phosphate + L-Threonine  (cytosol)
   Genes: FD63_RS07480

13. L-threonine ammonia-lyase (2-oxobutanoate-forming), EC 4.3.1.19
   L-Threonine → NH3 + 2-Oxobutyrate  (cytosol)
   Genes: FD63_RS14805

14. L-Threonine:NAD+ oxidoreductase, EC 1.1.1.103
   NAD + L-Threonine ⇌ NADH + H+ + L-2-Amino-acetoacetate  (cytosol)
   Genes: FD63_RS03955

15. Acetyl-CoA:glycine C-acetyltransferase, EC 2.3.1.29
   Acetyl-CoA + Glycine ⇌ CoA + L-2-Amino-acetoacetate  (cytosol)
   Genes: FD63_RS03925

16. O-phospho-L-serine phosphohydrolase, EC 3.1.3.3
   H2O + phosphoserine → Phosphate + L-Serine  (cytosol)
   Genes: FD63_RS06045 and FD63_RS17295

17. L-serine ammonia-lyase, EC 4.2.1.13, 4.3.1.17, 4.3.1.19
   L-Serine → NH3 + Pyruvate  (cytosol)
   Genes: FD63_RS12960

18. 5,10-Methylenetetrahydrofolate:glycine hydroxymethyltransferase, EC 2.1.2.1
   H2O + Glycine + 5-10-Methylenetetrahydrofolate ⇌ L-Serine + Tetrahydrofolate  (cytosol)
   Genes: FD63_RS15620

19. L-serine hydro-lyase [adding 1-C-(indol-3-yl)glycerol 3-phosphate; L-tryptophan and glyceraldehyde-3-phosphate-forming], EC 4.2.1.20
   L-Serine + Indoleglycerol phosphate → H2O + L-Tryptophan + Glyceraldehyde3-phosphate  (cytosol)
   Genes: FD63_RS06625 and FD63_RS06615

20. S-aminomethyldihydrolipoylprotein:(6S)-tetrahydrofolate aminomethyltransferase (ammonia-forming), EC 2.1.2.10
   Tetrahydrofolate + S-Aminomethyldihydrolipoylprotein → NH3 + 5-10-Methylenetetrahydrofolate + Dihydrolipolprotein  (cytosol)
   Genes: FD63_RS13160 and FD63_RS13155

21. dihydrolipoylprotein:NAD+ oxidoreductase, EC 1.8.1.4
   NAD + Dihydrolipolprotein ⇌ NADH + H+ + Lipoylprotein  (cytosol)
   Genes: (FD63_RS04680 and FD63_RS13155) or FD63_RS13155

22. glycine:lipoylprotein oxidoreductase (decarboxylating and acceptor-aminomethylating), EC 1.4.4.2
   Glycine + H+ + Lipoylprotein → CO2 + S-Aminomethyldihydrolipoylprotein  (cytosol)
   Genes: FD63_RS04680

23. L-cystathionine cysteine-lyase (deaminating; 2-oxobutanoate-forming), EC 4.4.1.1
   H2O + Cystathionine → NH3 + L-Cysteine + 2-Oxobutyrate  (cytosol)
   Genes: FD63_RS16110

24. D-serine ammonia-lyase, EC 4.3.1.18
   D-Serine → NH3 + Pyruvate  (cytosol)
   Genes: FD63_RS01620

25. choline dehydrogenase, EC 1.1.1.1
   NAD + Choline ⇌ NADH + H+ + Betaine aldehyde  (cytosol)
   Genes: FD63_RS13130

Subsystem: Glycine, serine and threonine metabolism